ubiquinol-6 biosynthesis from 4-aminobenzoate (yeast) in Mycosarcoma maydis
Subsystem of Ustilago Maydis Genome-Scale Metabolic Model (iAMB-RWTH-Aachen/Ustilago_maydis-GEM), a genome-scale metabolic model of Mycosarcoma maydis. It holds 12 reactions and 5 genes.

reaction | equation | compartment | EC | gene rule | PMID
RXN-14291: p-aminobenzoate:hexaprenyldiphosphate heaxaprenyltransferase | all-trans-hexaprenyl diphosphate + 4-aminobenzoate => 3-hexaprenyl-4-aminobenzoate + diphosphate | cytoplasm | 2.5.1.- | um01450 | -
RXN-14292 | 3-hexaprenyl-4-aminobenzoate + NADPH + oxygen + H+ => 3-hexaprenyl-4-amino-5-hydroxybenzoate + NADP+ + H2O | cytoplasm | 1.14.13.- | um11797 | -
RXN-14293 | 3-hexaprenyl-4-amino-5-hydroxybenzoate + S-adenosyl-L-methionine => 3-hexaprenyl-4-amino-5-methoxybenzoate + S-adenosyl-L-homocysteine + H+ | cytoplasm | 2.1.1.- | - | -
RXN-14294: 3-hexaprenyl-4-amino-5-methoxybenzoate decarboxylase | 3-hexaprenyl-4-amino-5-methoxybenzoate + H+ => 2-hexaprenyl-6-methoxyaminobenzene + CO2 | cytoplasm | 4.1.1.- | - | -
RXN-14295: 2-hexaprenyl-6-nethoxyaminobenzene hydroxylase | 2-hexaprenyl-6-methoxyaminobenzene + NADPH + oxygen + H+ => 2-hexaprenyl-6-methoxyaminophenol + NADP+ + H2O | cytoplasm | 1.14.13.- | - | -
RXN-14297 | H+ + 2-hexaprenyl-6-methoxyaminophenol + H2O => 2-methoxy-6-all trans-hexaprenyl-2-methoxy-1,4-benzoquinol + ammonium | cytoplasm | 3.5.99.- | - | -
RXN3O-54 | 2-methoxy-6-all trans-hexaprenyl-2-methoxy-1,4-benzoquinol + S-adenosyl-L-methionine => H+ + 6-methoxy-3-methyl-2-all-trans-hexaprenyl-1,4-benzoquinol + S-adenosyl-L-homocysteine | cytoplasm | 2.1.1.201 | um01088 | -
RXN3O-75 | 6-methoxy-3-methyl-2-all-trans-hexaprenyl-1,4-benzoquinol + oxygen + NADPH + H+ => 3-demethylubiquinol-6 + H2O + NADP+ | cytoplasm | 1.14.-.- | - | -
RXN3O-102: 3-demethylubiquinol-6 3-O-methyltransferase | 3-demethylubiquinol-6 + S-adenosyl-L-methionine => H+ + ubiquinol-6 + S-adenosyl-L-homocysteine | cytoplasm | 2.1.1.64 | um10369 | -
RXN-14296 | 2-hexaprenyl-6-methoxyaminophenol + S-adenosyl-L-methionine => 2-hexaprenyl-3-methyl-6-methoxyaminophenol + S-adenosyl-L-homocysteine + H+ | cytoplasm | 2.1.1.- | - | -
RXN-14298 | H+ + 2-hexaprenyl-3-methyl-6-methoxyaminophenol + H2O => 6-methoxy-3-methyl-2-all-trans-hexaprenyl-1,4-benzoquinol + ammonium | cytoplasm | 3.5.99.- | - | -
_1.18.1.2-RXN: 1.18.1.2-RXN | 2 a reduced ferredoxin + NADP+ + H+ => 2 an oxidized ferredoxin + NADPH | cytoplasm | 1.18.1.2 | um11268 | -